iJV803_M_album_BG8_GEM_R_full_version_updated (bgreen0202/Biol499): Exchange and demand reactions
Organism: an organism or community that the file does not name
71 reactions.

Boundary reactions, extracellular space, leaves the system: H-e; Nitrite-c; ATP-c; Nitrous-oxide-c; Pb-e; L-alanylglycine-c; ala-L-Thr-L-c; PPi-e; ala-L-glu-L-c; Cd2-e; Cbl-c; L-Leucine-c; Cys-Gly-c; NH3-e; hexanesulfonate-c; Gly-Met-c; L-Histidine-c; ala-L-asp-L-c; ethanesulfonate-c; Taurine-e; Gly-Phe-e; Gly-Cys-e; Gly-Gln-e; Vitamin-B12r-c; Isethionate-c; butanesulfonate-e; Gly-Tyr-e; Hg2-e; Ala-Leu-e; L-Cysteate-c; gly-asp-L-e; MOPS-c; Sulfoacetate-e; gly-pro-L-e; H2S2O3-e; Gly-Leu-e; L-Isoleucine-e; Vitamin-B12-c; gly-glu-L-e; methanesulfonate-e; Ala-Gln-e; met-L-ala-L-e; L-Valine-e; gly-asn-L-c; Ala-His-e; 4-Hydroxy-benzylalcohol-e; CO2-e; Methanol-e; L-Lactate-e; Acetate-e; Formate-e; Succinate-c.

Boundary reactions, extracellular space, both ways: H2O-e; Cu2-c; Fe2-c; Phosphate-e; Zn2-c; Mg-c; K-c; Sulfate-e; Na-c; Co2-e; Mn2-e; Ca2-e; Cl-e; Nitrate-e.

Boundary reactions, cytosol, leaves the system: glycogenn-1-c; Adenosyl-4-methylthio-2-oxobutanoate-c; Biomass-c.

Boundary reactions, extracellular space, enters the system: O2-e; Methane-e.